Pyrimidine metabolism in Staphylococcus aureus subsp. aureus (strain ED133)
Subsystem of Path2Models BMID000000142502, a genome-scale metabolic model of Staphylococcus aureus subsp. aureus (strain ED133). It holds 64 reactions and 46 genes.
The model assigns no subsystems; reactions are grouped by the KEGG pathway of their KEGG reaction, so a group may be only a fragment of its pathway. Arrows are two-way because the pipeline did not curate directions.

reaction | equation | compartment | EC | gene rule | PMID
MNXR56029_i: ATP:UMP phosphotransferase | UDP + ADP <=> ATP + UMP(2-) | intracellular | 2.7.4.14, 2.7.4.22, 2.7.4.25, 2.7.4.4 | SAOV_1260 or SAOV_1484 | -
MNXR56037_i: UMP:diphosphate phospho-alpha-D-ribosyltransferase | uracil + 5-phosphoribosyl diphosphate <=> diphosphate(3-) + UMP(2-) | intracellular | 2.4.2.9 | SAOV_1201 or SAOV_2153c | -
MNXR55810_i: Orotidine-5'-phosphate:diphosphate phospho-alpha-D-ribosyl-transferase | orotate + 5-phosphoribosyl diphosphate <=> diphosphate(3-) + orotidine 5'-phosphate(3-) | intracellular | 2.4.2.10 | SAOV_1208 | -
MNXR3967_i: orotidine-5'-phosphate carboxy-lyase (UMP-forming) | H(+) + orotidine 5'-phosphate(3-) <=> CO(2) + UMP(2-) | intracellular | 4.1.1.23 | SAOV_1207 | -
MNXR5306_i: ATP:uridine 5'-phosphotransferase | H(+) + ADP + UMP(2-) <=> uridine + ATP | intracellular | 2.7.1.48 | SAOV_1609 | -
MNXR59210_i: UTP:uridine 5'-phosphotransferase | 2 H(+) + UDP + UMP(2-) <=> UTP (3-) + uridine | intracellular | 2.7.1.48 | SAOV_1609 | -
MNXR56043_i: GTP:uridine 5'-phosphotransferase | H(+) + uridine + GTP <=> H(+) + GDP(2-) + UMP(2-) | intracellular | 2.7.1.48 | SAOV_1609 | -
MNXR55181_i: GTP:cytidine 5'-phosphotransferase | H(+) + cytidine + GTP <=> H(+) + GDP(2-) + CMP | intracellular | 2.7.1.-, 2.7.1.48 | SAOV_1609 | -
MNXR56044_i: ITP:uridine 5'-phosphotransferase | 2 H(+) + UMP(2-) + IDP <=> uridine + ITP(3-) | intracellular | 2.7.1.48 | SAOV_1609 | -
MNXR59209_i: ITP:cytidine 5'-phosphotransferase | 2 H(+) + CMP + IDP <=> cytidine + ITP(3-) | intracellular | 2.7.1.48 | SAOV_1609 | -
MNXR1376_i: ATP:cytidine 5'-phosphotransferase | H(+) + CMP + ADP <=> ATP + cytidine | intracellular | 2.7.1.-, 2.7.1.48, 2.7.1.76 | SAOV_1609 | -
MNXR59163_i: UTP:cytidine 5'-phosphotransferase | 2 H(+) + UDP + CMP <=> UTP (3-) + cytidine | intracellular | 2.7.1.48 | SAOV_1609 | -
MNXR59265_i: dATP:cytidine 5'-phosphotransferase | H(+) + CMP + dADP <=> dATP + cytidine | intracellular | 2.7.1.48 | SAOV_1609 | -
MNXR59318_i: dGTP:cytidine 5'-phosphotransferase | 2 H(+) + CMP + dGDP <=> cytidine + dGTP(3-) | intracellular | 2.7.1.48 | SAOV_1609 | -
MNXR59319_i: dTTP:cytidine 5'-phosphotransferase | 2 H(+) + dTDP + CMP <=> cytidine + dTTP(3-) | intracellular | 2.7.1.48 | SAOV_1609 | -
MNXR59359_i: dCTP:cytidine 5'-phosphotransferase | 2 H(+) + CMP + dCDP <=> cytidine + dCTP(3-) | intracellular | 2.7.1.48 | SAOV_1609 | -
MNXR59360_i: dUTP:cytidine 5'-phosphotransferase | 2 H(+) + CMP + dUDP <=> cytidine + dUTP(3-) | intracellular | 2.7.1.48 | SAOV_1609 | -
MNXR1374_i: Cytidine aminohydrolase | H(+) + H2O + cytidine <=> NH4(+) + uridine | intracellular | 3.5.4.5 | SAOV_1568 | -
MNXR1317_i: UTP:ammonia ligase (ADP-forming) | 2 H(+) + CTP(3-) + ADP + phosphate <=> UTP (3-) + NH4(+) + ATP | intracellular | 6.3.4.2 | SAOV_2168c | -
MNXR1461_i: dCMP aminohydrolase | H(+) + H2O + dCMP(2-) <=> NH4(+) + dUMP | intracellular | 3.5.4.12, 3.5.4.14 | SAOV_1588 | -
MNXR1816_i: dUTP nucleotidohydrolase | H2O + dUTP(3-) <=> H(+) + diphosphate(3-) + dUMP | intracellular | 3.6.1.19, 3.6.1.23 | SAOV_1092 or SAOV_1941c or SAOV_1148 | -
MNXR56041_i: ATP:dUMP phosphotransferase | dUDP + ADP <=> dUMP + ATP | intracellular | 2.7.4.14, 2.7.4.22, 2.7.4.25, 2.7.4.4, 2.7.4.9, 2.7.4.- | SAOV_0503 | -
MNXR1812_i: ATP:deoxyuridine 5'-phosphotransferase | H(+) + dUMP + ADP <=> ATP + 2'-deoxyuridine | intracellular | 2.7.1.21, 2.7.1.76 | SAOV_2160c | -
MNXR1478_i: Deoxycytidine aminohydrolase | H(+) + H2O + 2'-deoxycytidine <=> NH4(+) + 2'-deoxyuridine | intracellular | 3.5.4.14, 3.5.4.5 | SAOV_1568 | -
MNXR1813_i: deoxyuridine:orthophosphate 2-deoxy-D-ribosyltransferase | 2'-deoxyuridine + phosphate <=> uracil + 2-deoxy-alpha-D-ribose 1-phosphate(2-) | intracellular | 2.4.2.1, 2.4.2.2, 2.4.2.23, 2.4.2.4 | SAOV_0083 or SAOV_2178 | -
MNXR56054_i: uracil hydro-lyase (adding D-ribose 5-phosphate;pseudouridine-5'-phosphate-forming) | H2O + pseudouridine 5'-phosphate(2-) <=> uracil + D-ribose 5-phosphate | intracellular | 3.2.-.-, 4.2.1.70 | SAOV_0265 | -
MNXR5095_i: 5,10-Methylenetetrahydrofolate:dUMP C-methyltransferase | (6R)-5,10-methylenetetrahydrofolate + dUMP <=> dTMP + dihydrofolate(2-) | intracellular | 2.1.1.45 | SAOV_1436c | -
MNXR55303_i: ATP:dTMP phosphotransferase | dTDP + ADP <=> dTMP + ATP | intracellular | 2.7.4.12, 2.7.4.9 | SAOV_0503 | -
MNXR5091_i: ATP:thymidine 5'-phosphotransferase | H(+) + dTMP + ADP <=> ATP + thymidine | intracellular | 2.7.1.21 | SAOV_2160c | -
MNXR59158_i: UTP:RNA uridylyltransferase | diphosphate(3-) + A 3'-phosphopolynucleotide <=> UTP (3-) + A 3'-phosphopolynucleotide | intracellular | 2.7.7.48, 2.7.7.52, 2.7.7.6 | SAOV_0577 or SAOV_0578 or SAOV_1213 or SAOV_2169c or SAOV_2262c | -
MNXR59153_i: polyribonucleotide:phosphate uridylyltransferase | UDP + A 3'-phosphopolynucleotide <=> A 3'-phosphopolynucleotide + phosphate | intracellular | 2.7.7.8 | SAOV_1276 | -
MNXR59157_i: CTP:RNA cytidylyltransferase (DNA-directed) | A 3'-phosphopolynucleotide + CTP(3-) <=> diphosphate(3-) + A 3'-phosphopolynucleotide | intracellular | 2.7.7.48, 2.7.7.6 | SAOV_0577 or SAOV_0578 or SAOV_1213 or SAOV_2169c or SAOV_2262c | -
MNXR59155_i: polyribonucleotide:phosphate cytidylyltransferase | CDP + A 3'-phosphopolynucleotide <=> A 3'-phosphopolynucleotide + phosphate | intracellular | 2.7.7.8 | SAOV_1276 | -
MNXR14584_i: Deoxycytidine triphosphate:DNA deoxynucleotidyltransferase (DNA-directed) | diphosphate(3-) + DNA <=> dCTP(3-) + DNA | intracellular | 2.7.7.7 | SAOV_0002 or SAOV_0496 or SAOV_0505 or SAOV_1266 or SAOV_1586 or SAOV_1678 or SAOV_1690 or SAOV_1993 | -
MNXR59354_i: dCTP:uridine 5'-phosphotransferase | 2 H(+) + dCDP + UMP(2-) <=> uridine + dCTP(3-) | intracellular | 2.7.1.48 | SAOV_1609 | -
MNXR4649_i: 2'-Deoxyuridine 5'-triphosphate:oxydized-thioredoxin 2'-oxidoreductase | thioredoxin + CTP(3-) <=> thioredoxin disulfide + H2O + dCTP(3-) | intracellular | 1.17.4.2 | SAOV_2663c | -
MNXR55764_i: ATP:dCDP phosphotransferase | H(+) + ATP + dCDP <=> dCTP(3-) + ADP | intracellular | 2.7.4.6 | SAOV_1475 | -
MNXR55892_i: 2'-Deoxyuridine 5'-diphosphate:oxidized-thioredoxin 2'-oxidoreductase | thioredoxin + UDP <=> thioredoxin disulfide + H2O + dUDP | intracellular | 1.17.4.1 | SAOV_0767 or SAOV_0768 | -
MNXR59355_i: dUTP:uridine 5'-phosphotransferase | 2 H(+) + dUDP + UMP(2-) <=> uridine + dUTP(3-) | intracellular | 2.7.1.48 | SAOV_1609 | -
MNXR4651_i: 2'-Deoxyuridine 5'-triphosphate:oxydized-thioredoxin 2'-oxidoreductase | thioredoxin disulfide + H2O + dUTP(3-) <=> UTP (3-) + thioredoxin | intracellular | 1.17.4.2 | SAOV_2663c | -
MNXR5117_i: NADPH:oxidized-thioredoxin oxidoreductase | H(+) + thioredoxin disulfide + NADPH <=> thioredoxin + NADP(+) | intracellular | 1.6.4.5, 1.8.1.9 | SAOV_0801 or SAOV_2419c | -
MNXR55890_i: 2'-Deoxycytidine diphosphate:oxidized-thioredoxin 2'-oxidoreductase | thioredoxin + CDP <=> thioredoxin disulfide + H2O + dCDP | intracellular | 1.17.4.1 | SAOV_0767 or SAOV_0768 | -
MNXR55188_i: ATP:dCMP phosphotransferase | dCDP + ADP <=> dCMP(2-) + ATP | intracellular | 2.7.4.14, 2.7.4.25, 2.7.4.- | SAOV_1484 | -
MNXR1459_i: ATP:deoxycitidine 5'-phosphotransferase | H(+) + dCMP(2-) + ADP <=> ATP + 2'-deoxycytidine | intracellular | 2.7.1.145, 2.7.1.21, 2.7.1.74, 2.7.1.76 | SAOV_0591c | -
MNXR55753_i: dCDP nucleotidohydrolase | H2O + dCDP <=> H(+) + dCMP(2-) + phosphate | intracellular | 3.6.1.12, 3.6.1.15, 3.6.1.19, 3.6.1.6, 3.6.1.9 | SAOV_1484 | -
MNXR55759_i: ATP:UDP phosphotransferase | H(+) + UDP + ATP <=> UTP (3-) + ADP | intracellular | 2.7.4.6 | SAOV_1475 | -
MNXR32700_i: UTP:L-glutamine amido-ligase (ADP-forming) | 2 H(+) + CTP(3-) + ADP + L-glutamate + phosphate <=> UTP (3-) + H2O + ATP + L-glutamine zwitterion | intracellular | 6.3.4.2 | SAOV_2168c | -
MNXR33037_i: hydrogen-carbonate:L-glutamine amido-ligase (ADP-forming, carbamate-phosphorylating) | H2O + 2 ATP + L-glutamine zwitterion + bicarbonate <=> 2 H(+) + carbamoyl phosphate(2-) + 2 ADP + L-glutamate + phosphate | intracellular | 6.3.5.5 | SAOV_1205 or SAOV_1206 | -
MNXR856_i: carbamoyl-phosphate:L-aspartate carbamoyltransferase | H(+) + N-carbamoyl-L-aspartate(2-) + phosphate <=> carbamoyl phosphate(2-) + L-aspartate(1-) | intracellular | 2.1.3.2 | SAOV_1203 | -
MNXR3903_i: Uridine triphosphate pyrophosphohydrolase | H(+) + diphosphate(3-) + UMP(2-) <=> UTP (3-) + H2O | intracellular | 3.1.3.31, 3.1.4.1, 3.6.1.19, 3.6.1.23, 3.6.1.8, 3.6.1.9 | SAOV_1148 | -
MNXR55763_i: ATP:dUDP phosphotransferase | H(+) + ATP + dUDP <=> dUTP(3-) + ADP | intracellular | 2.7.4.6 | SAOV_1475 | -
MNXR59266_i: dATP:uridine 5'-phosphotransferase | H(+) + dADP + UMP(2-) <=> dATP + uridine | intracellular | 2.7.1.48 | SAOV_1609 | -
MNXR59295_i: dGTP:uridine 5'-phosphotransferase | 2 H(+) + dGDP + UMP(2-) <=> uridine + dGTP(3-) | intracellular | 2.7.1.48 | SAOV_1609 | -
MNXR59320_i: dTTP:uridine 5'-phosphotransferase | 2 H(+) + dTDP + UMP(2-) <=> uridine + dTTP(3-) | intracellular | 2.7.1.48 | SAOV_1609 | -
MNXR14585_i: deoxythymidine triphosphate:DNA deoxynucleotidyltransferase (DNA-directed) | diphosphate(3-) + DNA <=> dTTP(3-) + DNA | intracellular | 2.7.7.7 | SAOV_0002 or SAOV_0496 or SAOV_0505 or SAOV_1266 or SAOV_1586 or SAOV_1678 or SAOV_1690 or SAOV_1993 | -
MNXR55761_i: ATP:dTDP phosphotransferase | H(+) + dTDP + ATP <=> dTTP(3-) + ADP | intracellular | 2.7.4.6 | SAOV_1475 | -
MNXR4547_i: Cytidine:orthophosphate alpha-D-ribosyltransferase | cytidine + phosphate <=> alpha-D-ribose 1-phosphate(2-) + cytosine | intracellular | 2.4.2.2 | SAOV_2176c | -
MNXR57736_i: Cytidine ribohydrolase | H2O + cytidine <=> beta-D-ribose + cytosine | intracellular | 3.2.2.1, 3.2.2.3, 3.2.2.8 | SAOV_2176c | -
MNXR9364_i: (S)-dihydroorotate:fumarate oxidoreductase | orotate + succinate(2-) <=> (S)-dihydroorotate + fumarate(2-) | intracellular | 1.3.98.1 | SAOV_2634 | -
MNXR1576_i: (S)-dihydroorotate amidohydrolase | H2O + (S)-dihydroorotate <=> H(+) + N-carbamoyl-L-aspartate(2-) | intracellular | 3.5.2.3 | SAOV_1204 | -
MNXR59294_i: (S)-dihydroorotate:quinone oxidoreductase | orotate + a quinol <=> a quinone + (S)-dihydroorotate | intracellular | 1.3.5.2 | SAOV_2634 | -
MNXR5700_i: (S)-dihydroorotate:NAD+ oxidoreductase | H(+) + NADH(2-) + orotate <=> (S)-dihydroorotate + NAD(+) | intracellular | 1.3.1.14, 1.3.3.2, 1.3.99.11 | SAOV_2634 | -
MNXR55760_i: ATP:CDP phosphotransferase | H(+) + CDP + ATP <=> CTP(3-) + ADP | intracellular | 2.7.4.3, 2.7.4.6 | SAOV_1475 | -
MNXR55182_i: ATP:CMP phosphotransferase | CDP + ADP <=> ATP + CMP | intracellular | 2.7.4.14, 2.7.4.25, 2.7.4.3 | SAOV_1484 | -